One subsystem of 104628.50 (emmamglass/ProbioticsAndWomensHealth), a genome-scale metabolic model of Helicobacter suis: 17 reactions and 16 genes.
The model file names no subsystems; reactions are grouped by the subsystem or pathway that their identifiers have in BiGG, VMH, KEGG or MetaCyc, so a group may be only a fragment of its pathway.
The model names genes by KEGG entries, such as hdi:HDIA_0807. These are probably homologs, not this organism's own genes.

reaction | equation | compartment | EC | gene rule | PMID
Proline Racemase | L-Proline → D-Proline | cytosol | 5.1.1.4 | hdi:HDIA_0807 | -
4-Guanidinobutanamide amidohydrolase | 4-Guanidinobutanamide + H2O → 4-Guanidinobutanoate + NH3 | cytosol | 3.5.1.4 | hbi:HBZC1_15800 or lagg:B0E33_10030 | -
ARGDC | L-Arginine + H+ ⇌ Agmatine + CO2 | cytosol | 4.1.1.19 | hfe:HFELIS_09910 or hhm:BN341_5000 | -
AGMATINE-DEIMINASE-RXN | H2O + Agmatine → N-Carbamoylputrescine + NH3 | cytosol | 3.5.3.12 | hbi:HBZC1_11320 | -
N-Carbamoylputrescine amidohydrolase | N-Carbamoylputrescine + H2O + 2 H+ → Putrescine + CO2 + NH3 | cytosol | 3.5.1.53 | hfe:HFELIS_08300 | -
L-Glutamate 5-semialdehyde:NAD+ oxidoreductase | L-Glutamate5-semialdehyde + H2O + NAD ⇌ NADH + L-Glutamate + 2 H+ | cytosol | 1.2.1.88, 1.5.1.12 | hhm:BN341_2860 | -
L-erythro-4-Hydroxyglutamate:2-oxoglutarate aminotransferase | (2S,4R)-2-amino-4-hydroxypentanedioate + 2-Oxoglutarate ⇌ (2R)-2-hydroxy-4-oxopentanedioate + L-Glutamate | cytosol | 2.6.1.1, 2.6.1.23 | hbi:HBZC1_01580 | -
L-erythro-4-Hydroxyglutamate:NAD+ oxidoreductase | 4-Hydroxy-L-glutamate + NADH + 2 H+ ⇌ L-4-Hydroxyglutamatesemialdehyde + H2O + NAD | cytosol | 1.5.1.12, 1.5.99.8 | hhm:BN341_2860 | -
ARGINASE-RXN | H2O + L-Arginine ⇌ Ornithine + Urea | cytosol | 3.5.3.1 | hfe:HFELIS_11500 | -
Creatinine iminohydrolase | Creatinine + H2O + H+ ⇌ N-Methylhydantoin + NH3 | cytosol | 3.5.4.1, 3.5.4.21 | loki:Lokiarch_40350 | -
N-Methylimidazolidine-2,4-dione amidohydrolase (ATP-hydrolysing) | N-Methylhydantoin + 2 H2O + ATP → N-Carbamoylsarcosine + ADP + Phosphate + 2 H+ | cytosol | 3.5.2.14 | hbi:HBZC1_00410 or hfe:HFELIS_05900 or hms:HMU05030 | -
1-pyrroline-5-carboxylate reductase | NADP + L-Proline ⇌ NADPH + 2 H+ + 1-Pyrroline-5-carboxylate | cytosol | 1.5.1.2 | hhm:BN341_16820 | -
1-pyrroline-5-carboxylate reductase | NAD + L-Proline ⇌ NADH + 2 H+ + 1-Pyrroline-5-carboxylate | cytosol | 1.5.1.2 | hhm:BN341_16820 | -
HPROa | trans-4-Hydroxy-L-proline + NAD ⇌ 3-Hydroxy-L-1-pyrroline-5-carboxylate + NADH + 2 H+ | cytosol | 1.5.1.2 | hhm:BN341_16820 | -
L-hydroxyproline dehydrogenase (NADP) | NADP + trans-4-Hydroxy-L-proline ⇌ NADPH + 2 H+ + 3-Hydroxy-L-1-pyrroline-5-carboxylate | cytosol | 1.5.1.2 | hhm:BN341_16820 | -
carboxyspermidine carboxy-lyase (spermidine-forming) | (2S)-2-amino-5-[(3-aminopropyl)amino]pentanoate + H+ → CO2 + Spermidine | cytosol | 4.1.1.-, 4.1.1.96 | hfe:HFELIS_02370 | -
carboxynorspermidine carboxy-lyase (norspermidine-forming) | (2S)-2-amino-4-[(3-aminopropyl)amino]butanoate + H+ → Bis(3-aminopropyl)amine + CO2 | cytosol | 4.1.1.-, 4.1.1.96 | hfe:HFELIS_02370 | -

Genes: hdi:HDIA_0807, hbi:HBZC1_15800, lagg:B0E33_10030, hfe:HFELIS_09910, hhm:BN341_5000, hbi:HBZC1_11320, hfe:HFELIS_08300, hhm:BN341_2860, hbi:HBZC1_01580, hbi:HBZC1_00410, hfe:HFELIS_05900, hms:HMU05030, hfe:HFELIS_11500, loki:Lokiarch_40350, hhm:BN341_16820, hfe:HFELIS_02370

Subsystem: Arginine and proline metabolism